SRR9220400.asm1 (Gibbons-Lab/2021_microbiome_course_data): Iron uptake and metabolism
Organism: an organism or community that the file does not name
9 reactions and 9 genes.
The model file names no subsystems; reactions are grouped by the subsystem or pathway that their identifiers have in BiGG, VMH, KEGG or MetaCyc, so a group may be only a fragment of its pathway.

1. Carboxymycobactin secretion  to periplasm
   Carboxymycobactin T (R=8 carbon, final carbon is carboxyl group) [cytosol] + H+ [periplasm] → Carboxymycobactin T (R=8 carbon, final carbon is carboxyl group) [periplasm] + H+ [cytosol]

2. Carboxymycobactin secretion  to extracellular
   Carboxymycobactin T (R=8 carbon, final carbon is carboxyl group) [periplasm] + H+ [periplasm] → Carboxymycobactin T (R=8 carbon, final carbon is carboxyl group) [extracellular space] + H+ [cytosol]

3. Iron transport from ferric dicitrate via ABC system  periplasm
   ATP [cytosol] + Fe(III)dicitrate [periplasm] + H2O [cytosol] → ADP [cytosol] + Fe(III)dicitrate [cytosol] + H+ [cytosol] + Phosphate [cytosol]
   Genes: k141_139_314 or (k141_41_18 and k141_44_15 and k141_44_16)

4. Ferric dicitrate chelation
   2 Citrate + Iron (Fe3+) ⇌ Fe(III)dicitrate  (cytosol)
   Genes: none (spontaneous)

5. Ferric dicitrate reductase  fmn
   2 Fe(III)dicitrate + Reduced FMN → 4 Citrate + 2 Fe2+ + FMN C17H19N4O9P + 2 H+  (cytosol)
   Genes: k141_71_91

6. Ferrypioverdine  Pputida specific  Ton dependent transport
   Ferrypyoverdine P putida KT2440 specific [extracellular space] + H+ [periplasm] → Ferrypyoverdine P putida KT2440 specific [periplasm] + H+ [cytosol]
   Genes: k141_177_1 and k141_177_2 and k141_70_7

7. Ferrypyoverdine  dissociation reduction  Pputida specific
   2 Ferrypyoverdine P putida KT2440 specific + Reduced pyrroloquinoline-quinone ⇌ 2 Fe2+ + 2 H+ + Pyrroloquinoline-quinone + 2 Pyoverdine P putida specific  (periplasm)

8. Pyoverdine export system
   ATP [cytosol] + H2O [cytosol] + Pyoverdine P putida specific [periplasm] → ADP [cytosol] + H+ [cytosol] + Phosphate [cytosol] + Pyoverdine P putida specific [extracellular space]
   Genes: k141_152_84

9. Ferripyoverdine complex formation  P putida KT2440 specific
   Iron (Fe3+) + Pyoverdine P putida specific ⇌ Ferrypyoverdine P putida KT2440 specific  (extracellular space)
   Genes: none (spontaneous)

Genes: k141_139_314, k141_41_18, k141_44_15, k141_44_16, k141_71_91, k141_177_1, k141_177_2, k141_70_7, k141_152_84